Pathway: Base excision repair - Staphylococcus aureus subsp. aureus JKD6008 (MRSA/VISA)
KEGG pathway suk03410
Organism: Staphylococcus aureus subsp. aureus JKD6008 (MRSA/VISA) (Prokaryotes > Bacteria > Bacilli > Staphylococcus)
The steps and any description are KEGG's general ones. This genome's genes are matched to them by orthology.
Class: Genetic Information Processing > Replication and repair

Base excision repair (BER) is the predominant DNA damage repair pathway for the processing of small base lesions, derived from oxidation and alkylation damages. BER is normally defined as DNA repair initiated by lesion-specific DNA glycosylases and completed by either of the two sub-pathways: short-patch BER where only one nucleotide is replaced and long-patch BER where 2-13 nucleotides are replaced. Each sub-pathway of BER relies on the formation of protein complexes that assemble at the site of the DNA lesion and facilitate repair in a coordinated fashion. This process of complex formation appears to provide an increase in specificity and efficiency to the BER pathway, thereby facilitating the maintenance of genome integrity by preventing the accumulation of highly toxic repair intermediates.

## Genes
- nth (SAA6008_01421): DNA-(apurinic or apyrimidinic site) lyase [K10773; EC 3.2.2.-, 4.2.99.18]
- ung (SAA6008_00588): putative uracil-DNA glycosylase [K03648; EC 3.2.2.27]
- mutY (SAA6008_01825): A/G-specific adenine glycosylase [K03575; EC 3.2.2.31]
- SAA6008_02381: putative 3-methyladenine DNA glycosylase [K03652; EC 3.2.2.21]
- fpg (SAA6008_01656): formamidopyrimidine-DNA glycosidase [K10563; EC 3.2.2.23, 4.2.99.18]
- tag (SAA6008_01632): DNA-3-methyladenine glycosylase I [K01246; EC 3.2.2.20]
- nfo (SAA6008_01526): deoxyribonuclease IV (phage-T(4)-induced) [K01151; EC 3.1.21.2]
- polA (SAA6008_01657): DNA-directed DNA polymerase I [K02335; EC 2.7.7.7]
- recJ (SAA6008_01605): putative single-stranded-DNA-specific exonuclease [K07462; EC 3.1.-.-]
- lig (SAA6008_01925): DNA ligase (polydeoxyribonucleotide syntase) [K01972; EC 6.5.1.2]
